mergedModel (LewisLabUCSD/celegans_reconciliation): Transport Extracellular
Organism: Caenorhabditis elegans
109 reactions and 73 genes.

1. citrate transport via sodium symport (R_CITt4_2)
   Citrate [extracellular space] + 2 Sodium [extracellular space] <-> Citrate [cytosol] + 2 Sodium [cytosol]
   Genes: (nac-2) or (nac-1)

2. AKG transport via sodium symport (R_AKGt4_3)
   2-Oxoglutarate [extracellular space] + 3 Sodium [extracellular space] <-> 2-Oxoglutarate [cytosol] + 3 Sodium [cytosol]
   Genes: B0285.6

3. Water And Glycerol Transport by Aqp (R_H2OGLYAQPt)
   H2O [extracellular space] + Glycerol [extracellular space] <-> H2O [cytosol] + Glycerol [cytosol]
   Genes: aqp-2 or aqp-7 or aqp-3 or aqp-1 or aqp-8

4. R_HDCAFAPMtc
   Hexadecanoate (n-C16:0) [extracellular space] -> Hexadecanoate (n-C16:0) [cytosol]
   Genes: (aqp-2 or aqp-7 or aqp-3 or aqp-1 or aqp-8) or (ND)

5. Inosine transport in via proton symport (R_INSt2)
   H+ [extracellular space] + Inosine [extracellular space] <-> H+ [cytosol] + Inosine [cytosol]
   Genes: (smvt-1 or slc-5A12) or (ND)

6. Lignocerate Transport by FATP (R_LGNCFATPtc)
   ATP [cytosol] + CoA [cytosol] + lignocerate [extracellular space] -> tetracosanoyl-CoA [cytosol] + Diphosphate [cytosol] + AMP [cytosol]
   Genes: slc-36.2 or slc-36.1 or slc-36.4 or slc-36.3 or slc-36.5 or skat-1 or acs-22 or acs-20

7. R_LGNCFATtc
   lignocerate [extracellular space] -> lignocerate [cytosol]
   Genes: aqp-2 or aqp-7 or aqp-3 or aqp-1 or aqp-8

8. R_OCDCAFAPMtc
   octadecanoate (n-C18:0) [extracellular space] -> octadecanoate (n-C18:0) [cytosol]
   Genes: (aqp-2 or aqp-7 or aqp-3 or aqp-1 or aqp-8) or (ND)

9. R_OCDCAFATPtc
   ATP [cytosol] + CoA [cytosol] + octadecanoate (n-C18:0) [extracellular space] -> Diphosphate [cytosol] + AMP [cytosol] + Stearoyl-CoA (n-C18:0CoA) [cytosol]
   Genes: slc-36.2 or slc-36.1 or slc-36.4 or slc-36.3 or slc-36.5 or skat-1 or acs-22 or acs-20 or scav-3 or scav-1 or scav-2

10. Heme Transport by ABCg2 (R_PHEMEABCte)
   H2O [cytosol] + ATP [cytosol] + Protoheme [cytosol] -> Phosphate [cytosol] + H+ [cytosol] + ADP [cytosol] + Protoheme [extracellular space]
   Genes: mrp-6

11. release of heme into the blood (R_PHEMEe)
   Protoheme [cytosol] <-> Protoheme [extracellular space]
   Genes: hrg-1 or hrg-4

12. R_PMTFATPtc
   ATP [cytosol] + CoA [cytosol] + Hexadecanoate (n-C16:0) [extracellular space] -> Diphosphate [cytosol] + AMP [cytosol] + Palmitoyl-CoA (n-C16:0CoA) [cytosol]
   Genes: acs-22 or acs-20

13. Serotonin Transport by Ent4 (R_SRTNENT4tc)
   H+ [extracellular space] + Serotonin [extracellular space] <-> Serotonin [cytosol] + H+ [cytosol]
   Genes: (slc-28.2 or slc-28.1) or (ND)

14. R_THMDt2r
   H+ [extracellular space] + Thymidine [extracellular space] <-> H+ [cytosol] + Thymidine [cytosol]
   Genes: (smvt-1 or slc-5A12) or (ND)

15. R_TTDCAFATPtc
   ATP [cytosol] + CoA [cytosol] + tetradecanoate (n-C14:0) [extracellular space] -> Diphosphate [cytosol] + AMP [cytosol] + Tetradecanoyl-CoA (n-C14:0CoA) [cytosol]
   Genes: acs-22 or acs-20

16. R_TTDCAt
   tetradecanoate (n-C14:0) [extracellular space] -> tetradecanoate (n-C14:0) [cytosol]
   Genes: (aqp-2 or aqp-7 or aqp-3 or aqp-1 or aqp-8) or (ND)

17. maltose transport (uniport) (R_MALTt1r)
   Maltose [extracellular space] <-> Maltose [cytosol]
   Genes: (R09B5.11) or (fdgt-1) or (ND)

18. D-xylose reversible transport (R_XYLt)
   D-xylose [extracellular space] <-> D-xylose [cytosol]
   Genes: (R09B5.11) or (fdgt-1) or (ND)

19. galactose transport (uniport) (R_GALt1r)
   D-Galactose [extracellular space] <-> D-Galactose [cytosol]
   Genes: (R09B5.11) or (fdgt-1) or (ND)

20. glucose transport (uniport) (R_GLCt1r)
   Beta-D-glucose [extracellular space] <-> Beta-D-glucose [cytosol]
   Genes: (R09B5.11) or (fdgt-1)

21. lactose transport (uniport) (R_Lact2r)
   L-lactate [extracellular space] <-> L-lactate [cytosol]
   Genes: (gem-1) or (ND)

22. mannose transport (uniport) (R_MANt1r)
   D-Mannose [extracellular space] <-> D-Mannose [cytosol]
   Genes: (R09B5.11) or (fdgt-1) or (ND)

23. succinate transport via sodium symport (R_SUCCt4_2)
   Succinate [extracellular space] + 2 Sodium [extracellular space] <-> Succinate [cytosol] + 2 Sodium [cytosol]
   Genes: (nac-1) or (nac-3) or (nac-2)

24. sodium/proton exchanger (R_Na_H_exchange)
   H+ [cytosol] + Sodium [extracellular space] <-> H+ [extracellular space] + Sodium [cytosol]
   Genes: (nhx-2) or (ND)

25. 4-aminobutyrate reversible transport in via sodium symport (1:2) (R_ABUTt4_2_r)
   2 Sodium [extracellular space] + 4-Aminobutanoate [extracellular space] <-> 2 Sodium [cytosol] + 4-Aminobutanoate [cytosol]
   Genes: snf-11

26. Na+-K+-Cl- cotransport (NH4+) (R_NKCC2t)
   ammonia [extracellular space] + Sodium [extracellular space] + 2 Chloride [extracellular space] <-> ammonia [cytosol] + 2 Chloride [cytosol] + Sodium [cytosol]
   Genes: nkcc-1

27. Na+-K+-Cl- cotransport (R_NKCCt)
   Sodium [extracellular space] + 2 Chloride [extracellular space] + potassium [extracellular space] <-> 2 Chloride [cytosol] + Sodium [cytosol] + potassium [cytosol]
   Genes: nkcc-1

28. K+-Cl- cotransport (R_KCCt)
   Chloride [extracellular space] + potassium [extracellular space] <-> Chloride [cytosol] + potassium [cytosol]
   Genes: kcc-2

29. D-aspartate transport via Na, H symport and K antiport (R_ASPDt6)
   H+ [extracellular space] + 3 Sodium [extracellular space] + D-aspartate [extracellular space] + potassium [cytosol] -> H+ [cytosol] + D-aspartate [cytosol] + potassium [extracellular space] + 3 Sodium [cytosol]
   Genes: (glt-1) or (glt-7)
   Note: NOTES:SAB  see Kanai and Hediger 2003

30. Na+/Ca2+-K+ exchange (R_NCKt)
   Ca2+ [extracellular space] + potassium [extracellular space] + 4 Sodium [cytosol] <-> 4 Sodium [extracellular space] + Ca2+ [cytosol] + potassium [cytosol]
   Genes: (ncx-4) or (ncx-5)

31. Ca ATPase (R_CAATPS)
   H2O [cytosol] + 3 H+ [cytosol] + ATP [cytosol] + Ca2+ [cytosol] -> Phosphate [cytosol] + H+ [extracellular space] + ADP [cytosol] + Ca2+ [extracellular space]
   Genes: (mca-3) or (mca-2)
   Evidence: PMID 7876199
   Note: NOTES:plasma membrane version (SR and ER versions also exist) stoichiometry actually varies (number of Ca/ATP transported). See                          PMID: 7876199 NJ

32. calcium / sodium antiporter (1:3), reversible (R_CAt7r)
   3 Sodium [extracellular space] + Ca2+ [cytosol] <-> Ca2+ [extracellular space] + 3 Sodium [cytosol]
   Genes: (ncx-2) or (ncx-1)

33. L-aspartate transport via Na, H symport and K antiport (R_ASPt6)
   H+ [extracellular space] + L-aspartate [extracellular space] + 3 Sodium [extracellular space] + potassium [cytosol] -> H+ [cytosol] + L-aspartate [cytosol] + potassium [extracellular space] + 3 Sodium [cytosol]
   Genes: (glt-1) or (glt-7)
   Note: NOTES:SAB  see Kanai and Hediger 2003

34. Aspartate transport (R_Aspartate_transport)
   L-aspartate [cytosol] <-> L-aspartate [extracellular space]

35. Glutamate transport via Na, H symport and K antiport (R_GLUt6)
   H+ [extracellular space] + L-glutamate [extracellular space] + 3 Sodium [extracellular space] + potassium [cytosol] -> H+ [cytosol] + L-glutamate [cytosol] + potassium [extracellular space] + 3 Sodium [cytosol]
   Genes: (glt-1) or (glt-7)
   Note: NOTES:SAB  see Kanai and Hediger 2003

36. L-glutamate secretion via secretory vesicle (ATP driven) (R_GLUVESSEC), EC 3.6.3.21
   H2O [cytosol] + L-glutamate [cytosol] + ATP [cytosol] -> Phosphate [cytosol] + H+ [cytosol] + L-glutamate [extracellular space] + ADP [cytosol]
   Genes: eat-4
   Note: NOTES:SAB This reaction represents the ATP driven secretion of glu from the cell.  It leaves out the vesicle because a                          compartment is not available for that. ATP demand is not known stoichiometrically.

37. Glutamate transport (R_Glutamate_transport)
   L-glutamate [cytosol] <-> L-glutamate [extracellular space]
   Genes: ND

38. Cys-Gly transport in via proton symport (R_CGLYt3_2_)
   2 H+ [extracellular space] + Cys-Gly [extracellular space] -> 2 H+ [cytosol] + Cys-Gly [cytosol]
   Genes: (pept-3) or (ND)

39. phosphate transport in/out via three Na+ symporter (R_PIt7)
   Phosphate [extracellular space] + 3 Sodium [extracellular space] <-> Phosphate [cytosol] + 3 Sodium [cytosol]
   Genes: ZK563.2

40. ornithine transport via diffusion (extracellular to cytosol) (R_ORNtiDF)
   Ornithine [extracellular space] -> Ornithine [cytosol]
   Genes: (F23F1.6) or (B0454.6) or (C50D2.2) or (ND)

41. 5-hydroxy-L-tryptophan secretion via secretory vesicle (ATP driven) (R_5HTRPVESSEC)
   H2O [cytosol] + 5-Hydroxy-L-tryptophan [cytosol] + ATP [cytosol] -> Phosphate [cytosol] + H+ [cytosol] + ADP [cytosol] + 5-Hydroxy-L-tryptophan [extracellular space]
   Genes: (cat-1) or (ND)

42. phosphate transport in/out via Na+ symporter (R_PIt8)
   Phosphate [extracellular space] + 1.5 Sodium [extracellular space] <-> Phosphate [cytosol] + 1.5 Sodium [cytosol]
   Genes: (pitr-1) or (pitr-5) or (pitr-3) or (pitr-2)

43. 5-formyltetrahydrofolate transport via anion exchange (R__5FTHFt2)
   H2O [cytosol] + 5-Formyltetrahydrofolate [extracellular space] <-> H2O [extracellular space] + 5-Formyltetrahydrofolate [cytosol]
   Genes: (F56D2.2) or (F56D2.5)

44. Lipoic acid transport (R_LIPOIC_ACID_transport)
   (R)-lipoate [cytosol] <-> (R)-lipoate [extracellular space]

45. Phosphate transport (R_Pi_transport)
   Phosphate [cytosol] <-> Phosphate [extracellular space]
   Genes: ND

46. Water transport (R_Water_transport)
   H2O [cytosol] <-> H2O [extracellular space]
   Genes: ND

47. Proton transport (R_Proton_transport)
   H+ [cytosol] <-> H+ [extracellular space]
   Genes: NA

48. CO2 transport (R_CO2_transport)
   CO2 [cytosol] <-> CO2 [extracellular space]
   Genes: ND

49. Arginine transport (R_Arginine_transport)
   L-arginine [cytosol] <-> L-arginine [extracellular space]

50. Histidine transport (R_Histidine_transport)
   L-histidine [cytosol] <-> L-histidine [extracellular space]
   Genes: ND

51. Threonine transport (R_Threonine_transport)
   L-threonine [cytosol] <-> L-threonine [extracellular space]
   Genes: ND

52. Tryptophan transport (R_Tryptophan_transport)
   L-tryptophan [cytosol] <-> L-tryptophan [extracellular space]
   Genes: ND

53. Urea transport (R_Urea_transport)
   Urea [cytosol] <-> Urea [extracellular space]
   Genes: ND

54. O2 transport (R_O2_transport)
   O2 [cytosol] <-> O2 [extracellular space]
   Genes: ND

55. Lysine transport (R_Lysine_transport)
   L-lysine [cytosol] <-> L-lysine [extracellular space]
   Genes: ND

56. Phenylalanine transport (R_Phenylalanine_transport)
   phenylalanine [cytosol] <-> phenylalanine [extracellular space]
   Genes: ND

57. Ammonia transport (R_Ammonia_transport)
   ammonia [cytosol] <-> ammonia [extracellular space]

58. ammonia transport via proton antiport (R_NH3t3r)
   ammonia [cytosol] + H+ [extracellular space] <-> ammonia [extracellular space] + H+ [cytosol]
   Genes: (rhr-1) or (rhr-2)

59. Vitamin B12 transport (R_Vitamin_B12_transport)
   Adenosylcobalamin [cytosol] <-> Adenosylcobalamin [extracellular space]

60. THF transport (R_THF_transport)
   hydroxyl [cytosol] + 5,6,7,8-Tetrahydrofolate [extracellular space] <-> 5,6,7,8-Tetrahydrofolate [cytosol] + hydroxyl [extracellular space]
   Genes: folt-1
   Note: LOCUS:_folt-1

61. myoinositol transport (R_myoinositol_transport)
   myo-Inositol [cytosol] <-> myo-Inositol [extracellular space]
   Genes: ND

62. N Acetylglucosamine transport (R_N_Acetylglucosamine_transport)
   N-Acetyl-D-glucosamine [cytosol] <-> N-Acetyl-D-glucosamine [extracellular space]
   Genes: TBD

63. Thymine transport (R_Thymine_transport)
   Thymine [cytosol] <-> Thymine [extracellular space]
   Genes: ND

64. cytidine transport (R_cytidine_transport)
   Cytidine [cytosol] <-> Cytidine [extracellular space]
   Genes: ND

65. Adenosine transport (R_Adenosine_transport)
   Adenosine [cytosol] <-> Adenosine [extracellular space]
   Genes: ND

66. PABA transport (R_4ABZt)
   p-aminobenzoate [cytosol] <-> p-aminobenzoate [extracellular space]

67. thiamin transport (R_thiamin_transport)
   Thiamin [cytosol] <-> Thiamin [extracellular space]
   Genes: TBD

68. biotin transport (R_biotin_transport)
   biotin [cytosol] <-> biotin [extracellular space]

69. Pantothenate transport (R_Pantothenate_transport)
   (R)-pantothenate [cytosol] <-> (R)-pantothenate [extracellular space]
   Genes: ND

70. Niacin transport (R_Niacin_transport)
   Nicotinate [cytosol] <-> Nicotinate [extracellular space]
   Genes: ND

71. Niacinamide transport (R_Niacinamide_transport)
   Nicotinamide [cytosol] <-> Nicotinamide [extracellular space]
   Genes: ND

72. Pyridoxamine transport (R_pydamt)
   Pyridoxamine [cytosol] <-> Pyridoxamine [extracellular space]
   Genes: ND

73. Pyridoxine transport (R_pydxnt)
   Pyridoxine [cytosol] <-> Pyridoxine [extracellular space]
   Genes: ND

74. Pyridoxal transport (R_pydxt)
   Pyridoxal [cytosol] <-> Pyridoxal [extracellular space]
   Genes: ND

75. Riboflavin transport (R_Riboflavin_transport)
   Riboflavin [cytosol] <-> Riboflavin [extracellular space]
   Genes: rft-1 or rft-2

76. Sitosterol transport (R_Sitosterol_transport)
   sitosterol [cytosol] <-> sitosterol [extracellular space]

77. Asparagine transport (R_Asparagine_transport)
   L-asparagine [cytosol] <-> L-asparagine [extracellular space]

78. Alanine transport (R_Alanine_transport)
   L-alanine [cytosol] <-> L-alanine [extracellular space]

79. Cysteine transport (R_Cysteine_transport)
   L-cysteine [cytosol] <-> L-cysteine [extracellular space]
   Genes: ND

80. Glutamine transport (R_Glutamine_transport)
   L-glutamine [cytosol] <-> L-glutamine [extracellular space]
   Genes: ND

81. Glycine transport (R_Glycine_transport)
   Glycine [cytosol] <-> Glycine [extracellular space]
   Genes: ND

82. Tyrosine transport (R_Tyrosine_transport)
   L-tyrosine [cytosol] <-> L-tyrosine [extracellular space]
   Genes: ND

83. Peptides transport (R_Peptides_transport)
   Peptide [cytosol] <-> Peptide [extracellular space]

84. Glycogenin transport (R_Glycogenin_transport)
   glycogenin [cytosol] <-> glycogenin [extracellular space]

85. transport formate (R_Ex_for_t)
   Formate [cytosol] <-> Formate [extracellular space]
   Genes: ND

86. transport gthrd (R_Ex_gthrd_t)
   Reduced glutathione [cytosol] <-> Reduced glutathione [extracellular space]

87. choline, sodium cotransport (R_CHOLt4)
   Choline [extracellular space] + Sodium [extracellular space] <-> Choline [cytosol] + Sodium [cytosol]
   Genes: cho-1

88. Choline transport (R_Choline_transport)
   Choline [cytosol] <-> Choline [extracellular space]
   Genes: (cho-1) or (ND)
   Note: LOCUS:_C48D1.3

89. R_GSNt2r
   H+ [extracellular space] + Guanosine [extracellular space] <-> H+ [cytosol] + Guanosine [cytosol]
   Genes: (smvt-1 or slc-5A12) or (ND)

90. Guanosine transport (R_Guanosine_transport)
   Guanosine [cytosol] <-> Guanosine [extracellular space]
   Genes: ND

91. R_ILEB0AT2tc
   L-isoleucine [extracellular space] + Sodium [extracellular space] <-> L-isoleucine [cytosol] + Sodium [cytosol]
   Genes: got-2.2 or got-2.1

92. Isoleucine transport (R_Isoleucine_transport)
   L-isoleucine [cytosol] <-> L-isoleucine [extracellular space]
   Genes: ND

93. R_LEUB0AT2tc
   L-leucine [extracellular space] + Sodium [extracellular space] <-> L-leucine [cytosol] + Sodium [cytosol]
   Genes: got-2.2 or got-2.1

94. Leucine transport (R_Leucine_transport)
   L-leucine [cytosol] <-> L-leucine [extracellular space]
   Genes: ND

95. R_METB0AT2tc
   L-methionine [extracellular space] + Sodium [extracellular space] <-> L-methionine [cytosol] + Sodium [cytosol]
   Genes: got-2.2 or got-2.1 or snf-6

96. Methionine transport (R_Methionine_transport)
   L-methionine [cytosol] <-> L-methionine [extracellular space]
   Genes: ND

97. R_PROB0AT2tc
   L-proline [extracellular space] + Sodium [extracellular space] <-> L-proline [cytosol] + Sodium [cytosol]
   Genes: got-2.2 or got-2.1

98. Proline transport (R_Proline_transport)
   L-proline [cytosol] <-> L-proline [extracellular space]
   Genes: ND

99. R_URIt2r
   H+ [extracellular space] + Uridine [extracellular space] <-> H+ [cytosol] + Uridine [cytosol]
   Genes: (smvt-1 or slc-5A12) or (ND)

100. Uridine transport (R_Uridine_transport)
   Uridine [cytosol] <-> Uridine [extracellular space]
   Genes: ND

101. R_VALB0AT2tc
   L-valine [extracellular space] + Sodium [extracellular space] <-> L-valine [cytosol] + Sodium [cytosol]
   Genes: got-2.2 or got-2.1

102. Valine transport (R_Valine_transport)
   L-valine [cytosol] <-> L-valine [extracellular space]
   Genes: ND

103. Serine/Lysine Na-dependent exchange (Ser in) (R_SERLYSNaex)
   L-lysine [cytosol] + L-serine [extracellular space] + Sodium [extracellular space] -> L-serine [cytosol] + L-lysine [extracellular space] + Sodium [cytosol]
   Genes: (aat-1 and aat-2) or (aat-1 and aat-3)
   Evidence: PMID 14770310
   Note: NOTES:SAB  see PMID 14770310

104. Serine transport (R_Serine_transport)
   L-serine [cytosol] <-> L-serine [extracellular space]
   Genes: ND

105. bicarbonate transport (Na/HCO3 cotransport) (R_HCO3_NAt)
   Bicarbonate [extracellular space] + Sodium [extracellular space] <-> Bicarbonate [cytosol] + Sodium [cytosol]
   Genes: abts-1

106. sulfate transport via bicarbonate countertransport (R_SO4HCOtex)
   2 Bicarbonate [cytosol] + Sulfate [extracellular space] -> 2 Bicarbonate [extracellular space] + Sulfate [cytosol]
   Genes: sulp-2

107. oxalate transport via bicarbonate countertransport (R_OXAHCOtex)
   2 Bicarbonate [cytosol] + oxalate [extracellular space] -> oxalate [cytosol] + 2 Bicarbonate [extracellular space]
   Genes: sulp-2

108. Dopamine reversible transport in via sodium symport (1:2) (R_DOPAt4_2_r)
   Dopamine [extracellular space] + 2 Sodium [extracellular space] <-> Dopamine [cytosol] + 2 Sodium [cytosol]
   Genes: dat-1

109. Dopamine secretion via secretory vesicle (ATP driven) (R_DOPAVESSEC)
   H2O [cytosol] + Dopamine [cytosol] + ATP [cytosol] -> Phosphate [cytosol] + H+ [cytosol] + Dopamine [extracellular space] + ADP [cytosol]
   Genes: cat-1